Two-component system - Peptoniphilus sp. GNH
KEGG pathway amei02020
Organism: Peptoniphilus sp. GNH (Prokaryotes > Bacteria > other Bacillota > Peptoniphilus)
Derived from the reference map by orthology, which does not show that the pathway is active here.
Class: Environmental Information Processing > Signal transduction

## Interactions and regulation (reference wiring, genes placed by orthology)
Key: -> activation, -| inhibition, => induced expression, =| repressed expression, --- binding, -+- dissociation, ..> indirect effect, -/- lost interaction, ... state change.
Orthophosphate is linked to LV469_07910 [phoR] (relation type not given)
LV469_07910 [phoR] -> LV469_07915 [phoB1] (phosphorylation)
LV469_06595 [vicK] -> LV469_06600 [vicR] (phosphorylation)
Bacitracin is linked to the complex of LV469_08380 [braE] + LV469_08385 [braD] (relation type not given)
rpoN => LV469_00760 [pilA]
LV469_00810 [nisK] -> LV469_00815 [nisR] (phosphorylation)
LV469_00815 [nisR] => LV469_00810 [nisK]; LV469_00815 [nisR]; LV469_00830 [nisF]; LV469_00825 [nisE]/LV469_00960 [nisE]; LV469_00820 [nisG]
LV469_08380 [braE] -> LV469_08390 [braS]
LV469_08390 [braS] -> LV469_08395 [braR] (phosphorylation)
LV469_08395 [braR] => LV469_08385 [braD]; LV469_08380 [braE]

## Genes
LV469_07910: ATP-binding protein [K07636; EC 2.7.13.3]
LV469_07915: response regulator transcription factor [K07658]
LV469_07940: extracellular solute-binding protein [K02040]
LV469_06595: cell wall metabolism sensor histidine kinase WalK [K07652; EC 2.7.13.3]
LV469_06600: response regulator transcription factor [K07668]
dnaA (LV469_06755): chromosomal replication initiator protein DnaA [K02313]
LV469_08380: ABC transporter permease [K19084]
LV469_08385: ABC transporter ATP-binding protein [K19083]
LV469_08390: ATP-binding protein [K19081; EC 2.7.13.3]
LV469_08395: response regulator transcription factor [K19082]
LV469_00810: HAMP domain-containing histidine kinase [K20487; EC 2.7.13.3]
LV469_00815: response regulator transcription factor [K20488]
LV469_00830: lantibiotic protection ABC transporter ATP-binding protein [K20490]
LV469_00825: lantibiotic immunity ABC transporter MutE/EpiE family permease subunit [K20491]
LV469_00960: ABC transporter permease [K20491]
LV469_00820: lantibiotic immunity ABC transporter MutG family permease subunit [K20492]
LV469_07270: glutamine synthetase III [K01915; EC 6.3.1.2]
LV469_07900: 3-oxoacid CoA-transferase subunit
LV469_07905: 3-oxoacid CoA-transferase subunit
LV469_04625: TIGR00366 family protein [K02106]
LV469_07880: short-chain fatty acid transporter [K02106]
LV469_06310: acetyl-CoA C-acetyltransferase [K00626; EC 2.3.1.9]
rpoN (LV469_07045): RNA polymerase factor sigma-54 [K03092]
LV469_00760: prepilin-type N-terminal cleavage/methylation domain-containing protein [K02650]
LV469_06370: TRAP transporter substrate-binding protein [K11688]
LV469_06365: TRAP transporter small permease [K11689]
LV469_06360: TRAP transporter large permease [K11690]
wecB (LV469_06320): UDP-N-acetylglucosamine 2-epimerase (non-hydrolyzing) [K01791; EC 5.1.3.14]
